One subsystem of Path2Models BMID000000140706, a genome-scale metabolic model of Uncultured methanogenic archaeon RC-I: 2 reactions and 1 gene.
The model assigns no subsystems; reactions are grouped by the KEGG pathway of their KEGG reaction, so a group may be only a fragment of its pathway. Arrows are two-way because the pipeline did not curate directions.

reaction | equation | compartment | EC | gene rule | PMID
beta-D-Glucosyl-2-coumarinate glucohydrolase | H2O + cis-beta-D-glucosyl-2-hydroxycinnamate <=> cis-2-coumarate + D-glucopyranose | intracellular | 3.2.1.21 | RCI_RS14765 | -
R04999 | H2O + coumarin <=> H(+) + cis-2-coumarate | intracellular | - | - | -

Subsystem: Phenylpropanoid biosynthesis